One subsystem of filtered-Reactions.tbl (DriesClose/Validation-PaRMMoSaHN), a genome-scale metabolic model of an organism or community that the file does not name: 4 reactions and 1 gene.

reaction | equation | compartment | EC | gene rule | PMID
1,2-Ethanediol:NAD+ oxidoreductase | NAD + 1,2-Ethanediol ⇌ H+ + NADH + Glycolaldehyde | cytosol | 1.1.1.77 | MAHDIM_12250 | -
Propane-1,2-diol:NAD+ oxidoreductase | NAD + 1,2-Propanediol ⇌ H+ + NADH + L-Lactaldehyde | cytosol | 1.1.1.77 | MAHDIM_12250 | -
(S)-Propane-1,2-diol:NAD+ oxidoreductase | NAD + (2S)-propane-1,2-diol ⇌ H+ + NADH + L-Lactaldehyde | cytosol | 1.1.1.77 | MAHDIM_12250 | -
(R)-Propane-1,2-diol:NAD+ oxidoreductase | NAD + (R)-1,2-Propanediol ⇌ H+ + NADH + D-Lactaldehyde | cytosol | 1.1.1.77 | MAHDIM_12250 | -

Subsystem: ethylene glycol degradation